Cardiolipin Biosynthesis CL(a-13:0/i-14:0/i-20:0/i-21:0) (SMP0046165, PW047071)

Organism: Homo sapiens
Category: Disease

Description:
Cardiolipin (CL) is an important component of the inner mitochondrial membrane where it constitutes about 20% of the total lipid composition. It is essential for the optimal function of numerous enzymes that are involved in mitochondrial energy metabolism. (Wikipedia) Cardiolipin biosynthesis occurs mainly in the mitochondria, but there also exists an alternative synthesis route for CDP-diacylglycerol that takes place in the endoplasmic reticulum. This second route may supplement this pathway. All membrane-localized enzymes are coloured dark green in the image. First, dihydroxyacetone phosphate (or glycerone phosphate) from glycolysis is used by the cytosolic enzyme glycerol-3-phosphate dehydrogenase [NAD(+)] to synthesize sn-glycerol 3-phosphate. Second, the mitochondrial outer membrane enzyme glycerol-3-phosphate acyltransferase esterifies an acyl-group to the sn-1 position of sn-glycerol 3-phosphate to form 1-acyl-sn-glycerol 3-phosphate (lysophosphatidic acid or LPA). Third, the enzyme 1-acyl-sn-glycerol-3-phosphate acyltransferase converts LPA into phosphatidic acid (PA or 1,2-diacyl-sn-glycerol 3-phosphate) by esterifying an acyl-group to the sn-2 position of the glycerol backbone. PA is then transferred to the inner mitochondrial membrane to continue cardiolipin synthesis. Fourth, magnesium-dependent phosphatidate cytidylyltransferase catalyzes the conversion of PA into CDP-diacylglycerol. Fifth, CDP-diacylglycerol--glycerol-3-phosphate 3-phosphatidyltransferase synthesizes phosphatidylglycerophosphate (PGP). Sixth, phosphatidylglycerophosphatase and protein-tyrosine phosphatase dephosphorylates PGP to form phosphatidylglycerol (PG). Last, cardiolipin synthase catalyzes the synthesis of cardiolipin by transferring a phosphatidyl group from a second CDP-diacylglycerol to PG. It requires a divalent metal cation cofactor. Newly synthesized cardiolipins undergo remodeling, a process carried out by the enzyme tafazzin. A mutated tafazzin gene disrupts this post-synthetic remodeling and causes Barth syndrome (BTHS), an X-linked human disease (PMID: 16973164). BTHS patients seem to lack acyl specificity and consequently, many potential cardiolipin species can exist (PMID: 16226238).

Reactions and transport:
1. NADH + Dihydroxyacetone phosphate + Hydrogen Ion => NAD + Glycerol 3-phosphate; catalyst: Glycerol-3-phosphate dehydrogenase [NAD(+)], cytoplasmic (GPD1)
2. Anteisotridecanoyl-CoA + Glycerol 3-phosphate => Coenzyme A + LPA(a-13:0/0:0); catalyst: Glycerol-3-phosphate acyltransferase 1, mitochondrial (GPAM)
3. LPA(a-13:0/0:0) + Isotetradecanoyl-CoA => Coenzyme A + PA(a-13:0/i-14:0); catalyst: 1-acyl-sn-glycerol-3-phosphate acyltransferase epsilon (AGPAT5)
4. Cytidine triphosphate + PA(a-13:0/i-14:0) => CDP-DG(a-13:0/i-14:0) + Pyrophosphate; catalyst: Phosphatidate cytidylyltransferase 2 (CDS2); EC 2.7.7.41
5. CDP-DG(a-13:0/i-14:0) + Glycerol 3-phosphate => Cytidine monophosphate + PGP(a-13:0/i-14:0); catalyst: CDP-diacylglycerol--glycerol-3-phosphate 3-phosphatidyltransferase, mitochondrial (PGS1); EC 2.7.8.5
6. Water + PGP(a-13:0/i-14:0) => PG(a-13:0/i-14:0) + Phosphate; catalyst: Phosphatidylglycerophosphatase and protein-tyrosine phosphatase 1 (PTPMT1)
7. CDP-DG(i-20:0/i-21:0) + PG(a-13:0/i-14:0) => Cytidine monophosphate + CL(a-13:0/i-14:0/i-20:0/i-21:0); catalyst: Cardiolipin synthase (CRLS1)

Linked pathways:
Glycolysis via Dihydroxyacetone phosphate

Proteins:
Phosphatidate cytidylyltransferase 2 (CDS2, O95674); Cardiolipin synthase (CRLS1, Q9UJA2); CDP-diacylglycerol--glycerol-3-phosphate 3-phosphatidyltransferase, mitochondrial (PGS1, Q32NB8); Glycerol-3-phosphate acyltransferase 1, mitochondrial (GPAM, Q9HCL2); Glycerol-3-phosphate dehydrogenase [NAD(+)], cytoplasmic (GPD1, P21695); Phosphatidylglycerophosphatase and protein-tyrosine phosphatase 1 (PTPMT1, Q8WUK0); 1-acyl-sn-glycerol-3-phosphate acyltransferase epsilon (AGPAT5, Q9NUQ2)

Metabolites:
Anteisotridecanoyl-CoA; CDP-DG(a-13:0/i-14:0); CDP-DG(i-20:0/i-21:0); CL(a-13:0/i-14:0/i-20:0/i-21:0); Coenzyme A; Cytidine monophosphate; Cytidine triphosphate; Dihydroxyacetone phosphate; Glycerol 3-phosphate; Hydrogen Ion; Isotetradecanoyl-CoA; LPA(a-13:0/0:0); NAD; NADH; PA(a-13:0/i-14:0); PG(a-13:0/i-14:0); PGP(a-13:0/i-14:0); Phosphate; Pyrophosphate; Water

References:
PMID 16678169, PMID 21173190, PMID 22409430, PMID 18238778, PMID 16460752, PMID 24549054, PMID 7772607, PMID 14702039, PMID 17974005